455434.6 (emmamglass/PATHGENN): Fructose and mannose metabolism
Organism: Treponema pallidum subsp. pallidum SS14
7 reactions and 7 genes.
The model file names no subsystems; reactions are grouped by the subsystem or pathway that their identifiers have in BiGG, VMH, KEGG or MetaCyc, so a group may be only a fragment of its pathway.
Gene identifiers with a prefix, such as dat:HRM2_08670, appear to be sequence matches in KEGG and can belong to other species.

1. Protein-N(pai)-phosphohistidine:sugar N(pai)-phosphotransferase (rxn06224_c), EC 2.7.1.69
   D-Mannitol + Protein N-pros-phosphohistidine ⇌ Protein histidine + 1-O-phosphonato-D-mannitol  (cytosol)
   Genes: dat:HRM2_08670

2. Protein-N(pai)-phosphohistidine:sugar N(pai)-phosphotransferase (rxn06348_c), EC 2.7.1.69
   D-Fructose + Protein N-pros-phosphohistidine ⇌ D-fructose-1-phosphate + Protein histidine  (cytosol)
   Genes: tsu:Tresu_0404 or cck:Ccar_01675

3. D-Fructose 1-phosphate D-glyceraldehyde-3-phosphate-lyase (rxn38459_c), EC 4.1.2.13
   D-fructose-1-phosphate ⇌ D-Glyceraldehyde + Glycerone-phosphate  (cytosol)
   Genes: tpa:TP_0662

4. ATP:D-mannose 6-phosphotransferase (rxn32488_c), EC 2.7.1.1, 2.7.1.7
   D-Mannose + ATP ⇌ D-mannose-6-phosphate + ADP + H+  (cytosol)
   Genes: tpa:TP_0505

5. D-mannose-6-phosphate aldose-ketose-isomerase (rxn32684_c), EC 5.3.1.8
   D-mannose-6-phosphate ⇌ 6-O-phosphonato-beta-D-fructofuranose  (cytosol)
   Genes: taz:TREAZ_0923

6. ATP:D-fructose 6-phosphotransferase (rxn32658_c), EC 2.7.1.1, 2.7.1.4
   ATP + D-Fructose ⇌ ADP + H+ + 6-O-phosphonato-beta-D-fructofuranose  (cytosol)
   Genes: tpa:TP_0505

7. Diphosphate:Beta-D-Fructose-6-Phosphate 1-Phosphotransferase (rxn15298_c), EC 2.7.1.90
   PPi + 6-O-phosphonato-beta-D-fructofuranose ⇌ Phosphate + H+ + 1,6-di-O-phosphonato-beta-D-fructofuranose  (cytosol)
   Genes: tpa:TP_0542